A KEGG organism pathway
Organism: Bacillus velezensis SQR9 (Prokaryotes > Bacteria > Bacilli > Bacillus)
Genes are placed on KEGG's reference pathway by orthology. The organism may not use every step.

Reaction sequence 1
Step 1: Pyruvate => (S)-2-Acetolactate. (S)-2-Acetolactate + CO2 <=> 2 Pyruvate (R00226, EC 2.2.1.6). Catalysed by acetolactate synthase I/II/III large subunit: ilvB (V529_28250), alsS (V529_35860); acetolactate synthase I/III small subunit: ilvH (V529_28240).
Step 2: (S)-2-Acetolactate <=> 3-Hydroxy-3-methyl-2-oxobutanoic acid (R05071, EC 1.1.1.86). Catalysed by ketol-acid reductoisomerase: ilvC (V529_28230).
Step 3: 3-Hydroxy-3-methyl-2-oxobutanoic acid => (R)-2,3-Dihydroxy-3-methylbutanoate. (R)-2,3-Dihydroxy-3-methylbutanoate + NADP+ <=> 3-Hydroxy-3-methyl-2-oxobutanoic acid + NADPH + H+ (R04440, EC 1.1.1.86). Catalysed by ketol-acid reductoisomerase: ilvC.
* Alternative to steps 2-3: (S)-2-Acetolactate => (R)-2,3-Dihydroxy-3-methylbutanoate. (R)-2,3-Dihydroxy-3-methylbutanoate + NADP+ <=> (S)-2-Acetolactate + NADPH + H+ (R04439, EC 1.1.1.86). Catalysed by ketol-acid reductoisomerase: ilvC.
Step 4: (R)-2,3-Dihydroxy-3-methylbutanoate => 3-Methyl-2-oxobutanoic acid. (R)-2,3-Dihydroxy-3-methylbutanoate <=> 3-Methyl-2-oxobutanoic acid + H2O (R04441, EC 4.2.1.9). Catalysed by dihydroxy-acid dehydratase: ilvD (V529_22060).
Step 5: 3-Methyl-2-oxobutanoic acid <=> L-Valine. L-Valine + 2-Oxoglutarate <=> 3-Methyl-2-oxobutanoic acid + L-Glutamate (R01214, EC 2.6.1.42). Catalysed by branched-chain amino acid aminotransferase: ybgE (V529_02380), ywaA (V529_38470).
Step 6: New starting compound: 2-Oxobutanoate => (S)-2-Aceto-2-hydroxybutanoate. Pyruvate + 2-Oxobutanoate <=> (S)-2-Aceto-2-hydroxybutanoate + CO2 (R08648, EC 2.2.1.6). Catalysed by acetolactate synthase I/II/III large subunit: ilvB, alsS; acetolactate synthase I/III small subunit: ilvH.
Step 7: (S)-2-Aceto-2-hydroxybutanoate <=> (R)-3-Hydroxy-3-methyl-2-oxopentanoate (R05069, EC 1.1.1.86). Catalysed by ketol-acid reductoisomerase: ilvC.
Step 8: (R)-3-Hydroxy-3-methyl-2-oxopentanoate => (R)-2,3-Dihydroxy-3-methylpentanoate. (R)-2,3-Dihydroxy-3-methylpentanoate + NADP+ <=> (R)-3-Hydroxy-3-methyl-2-oxopentanoate + NADPH + H+ (R05068, EC 1.1.1.86). Catalysed by ketol-acid reductoisomerase: ilvC.
Step 9: (R)-2,3-Dihydroxy-3-methylpentanoate => (S)-3-Methyl-2-oxopentanoic acid. (R)-2,3-Dihydroxy-3-methylpentanoate <=> (S)-3-Methyl-2-oxopentanoic acid + H2O (R05070, EC 4.2.1.9). Catalysed by dihydroxy-acid dehydratase: ilvD.
Step 10: (S)-3-Methyl-2-oxopentanoic acid <=> L-Isoleucine. L-Isoleucine + 2-Oxoglutarate <=> (S)-3-Methyl-2-oxopentanoic acid + L-Glutamate (R02199, EC 2.6.1.42). Catalysed by branched-chain amino acid aminotransferase: ybgE, ywaA.

Reaction sequence 2
Step 1: L-Aspartate => 4-Phospho-L-aspartate. ATP + L-Aspartate <=> ADP + 4-Phospho-L-aspartate (R00480, EC 2.7.2.4). Catalysed by aspartate kinase: yclM (V529_03650), dapG (V529_16170), lysC (V529_28400).
Step 2: 4-Phospho-L-aspartate => L-Aspartate 4-semialdehyde. L-Aspartate 4-semialdehyde + Orthophosphate + NADP+ <=> 4-Phospho-L-aspartate + NADPH + H+ (R02291, EC 1.2.1.11). Catalysed by aspartate-semialdehyde dehydrogenase: asd (V529_16160).
Step 3: L-Aspartate 4-semialdehyde => (2S,4S)-4-Hydroxy-2,3,4,5-tetrahydrodipicolinate. L-Aspartate 4-semialdehyde + Pyruvate <=> (2S,4S)-4-Hydroxy-2,3,4,5-tetrahydrodipicolinate + H2O (R10147, EC 4.3.3.7). Catalysed by 4-hydroxy-tetrahydrodipicolinate synthase: dapA (V529_16180).
Step 4: (2S,4S)-4-Hydroxy-2,3,4,5-tetrahydrodipicolinate => 2,3,4,5-Tetrahydrodipicolinate. 2,3,4,5-Tetrahydrodipicolinate + NAD+ + H2O <=> (2S,4S)-4-Hydroxy-2,3,4,5-tetrahydrodipicolinate + NADH + H+ (R04198, EC 1.17.1.8). Catalysed by 4-hydroxy-tetrahydrodipicolinate reductase: dapB (V529_23310). Alternatively: 2,3,4,5-Tetrahydrodipicolinate + NADP+ + H2O <=> (2S,4S)-4-Hydroxy-2,3,4,5-tetrahydrodipicolinate + NADPH + H+ (R04199, EC 1.17.1.8). Catalysed by 4-hydroxy-tetrahydrodipicolinate reductase: dapB.
Step 5: 2,3,4,5-Tetrahydrodipicolinate => N-Acetyl-L-2-amino-6-oxopimelate. 2,3,4,5-Tetrahydrodipicolinate + Acetyl-CoA + H2O <=> N-Acetyl-L-2-amino-6-oxopimelate + CoA (R04364, EC 2.3.1.89). Catalysed by tetrahydrodipicolinate N-acetyltransferase: ykuQ (V529_13510).
Step 6: N-Acetyl-L-2-amino-6-oxopimelate => N6-Acetyl-LL-2,6-diaminoheptanedioate. N6-Acetyl-LL-2,6-diaminoheptanedioate + 2-Oxoglutarate <=> N-Acetyl-L-2-amino-6-oxopimelate + L-Glutamate (R04467, EC 2.6.1.-). Catalysed by aminotransferase: patA (V529_13330).
Step 7: N6-Acetyl-LL-2,6-diaminoheptanedioate => LL-2,6-Diaminoheptanedioate. N6-Acetyl-LL-2,6-diaminoheptanedioate + H2O <=> Acetate + LL-2,6-Diaminoheptanedioate (R02733, EC 3.5.1.47). Catalysed by N-acetyldiaminopimelate deacetylase: ykuR (V529_13520).
Step 8: LL-2,6-Diaminoheptanedioate <=> meso-2,6-Diaminoheptanedioate (R02735, EC 5.1.1.7). Catalysed by diaminopimelate epimerase: dapF (V529_31900).
Step 9: meso-2,6-Diaminoheptanedioate => L-Lysine. meso-2,6-Diaminoheptanedioate <=> L-Lysine + CO2 (R00451, EC 4.1.1.20). Catalysed by diaminopimelate decarboxylase: lysA (V529_24180).

Reaction sequence 3 (genes listed for only part of it)
Step 1: L-Aspartate => 4-Phospho-L-aspartate. Reaction R00480 (yclM, dapG, lysC), as in step 1 of reaction sequence 2.
Step 2: 4-Phospho-L-aspartate => L-Aspartate 4-semialdehyde. Reaction R02291 (asd), as in step 2 of reaction sequence 2.
Step 3: L-Aspartate 4-semialdehyde => L-Homoserine. L-Homoserine + NAD+ <=> L-Aspartate 4-semialdehyde + NADH + H+ (R01773, EC 1.1.1.3). Catalysed by homoserine dehydrogenase: hom (V529_31990). Alternatively: L-Homoserine + NADP+ <=> L-Aspartate 4-semialdehyde + NADPH + H+ (R01775, EC 1.1.1.3). Catalysed by homoserine dehydrogenase: hom.
Step 4: L-Homoserine => O-Succinyl-L-homoserine. Succinyl-CoA + L-Homoserine <=> CoA + O-Succinyl-L-homoserine (R01777, EC 2.3.1.46). Catalysed by homoserine O-succinyltransferase/O-acetyltransferase: metA (V529_22100).
Step 5: O-Succinyl-L-homoserine => L-Cystathionine. O-Succinyl-L-homoserine + L-Cysteine <=> L-Cystathionine + Succinate (R03260, EC 2.5.1.48). Catalysed by cystathionine gamma-synthase: yjcI (V529_11390).
Step 6: From the product of step 3: L-Homoserine => O-Phospho-L-homoserine. ATP + L-Homoserine <=> ADP + O-Phospho-L-homoserine (R01771, EC 2.7.1.39). Catalysed by homoserine kinase: thrB (V529_31970).
Step 7: O-Phospho-L-homoserine => L-Cystathionine. Reaction R13363. No gene is listed for this step.
Step 8: L-Cystathionine => L-Homocysteine. L-Cystathionine + H2O <=> L-Homocysteine + Ammonia + Pyruvate (R01286, EC 4.4.1.13). Catalysed by cysteine-S-conjugate beta-lyase: yjcJ (V529_11400); cysteine-S-conjugate beta-lyase: patB (V529_31110).
Step 9: L-Homocysteine => L-Methionine. 5-Methyltetrahydrofolate + L-Homocysteine <=> Tetrahydrofolate + L-Methionine (R00946, EC 2.1.1.13). Catalysed by methionine synthase / methylenetetrahydrofolate reductase (NADH): yitJ (V529_10470). Alternatively: 5-Methyltetrahydropteroyltri-L-glutamate + L-Homocysteine <=> Tetrahydropteroyltri-L-glutamate + L-Methionine (R04405, EC 2.1.1.14). Catalysed by 5-methyltetrahydropteroyltriglutamate--homocysteine methyltransferase: metE (V529_12530).

Reaction sequence 4
Step 1: 5-Phospho-alpha-D-ribose 1-diphosphate => 1-(5-Phospho-D-ribosyl)-ATP. 1-(5-Phospho-D-ribosyl)-ATP + Diphosphate <=> ATP + 5-Phospho-alpha-D-ribose 1-diphosphate (R01071, EC 2.4.2.17). Catalysed by ATP phosphoribosyltransferase: hisG (V529_34810); ATP phosphoribosyltransferase regulatory subunit: hisZ (V529_34820).
Step 2: 1-(5-Phospho-D-ribosyl)-ATP => Phosphoribosyl-AMP. 1-(5-Phospho-D-ribosyl)-ATP + H2O <=> Phosphoribosyl-AMP + Diphosphate (R04035, EC 3.6.1.31). Catalysed by phosphoribosyl-AMP cyclohydrolase / phosphoribosyl-ATP pyrophosphohydrolase: hisI (V529_34750).
Step 3: Phosphoribosyl-AMP => 5-(5-Phospho-D-ribosylaminoformimino)-1-(5-phosphoribosyl)-imidazole-4-carboxamide. Phosphoribosyl-AMP + H2O <=> 5-(5-Phospho-D-ribosylaminoformimino)-1-(5-phosphoribosyl)-imidazole-4-carboxamide (R04037, EC 3.5.4.19). Catalysed by phosphoribosyl-AMP cyclohydrolase / phosphoribosyl-ATP pyrophosphohydrolase: hisI.
Step 4: 5-(5-Phospho-D-ribosylaminoformimino)-1-(5-phosphoribosyl)-imidazole-4-carboxamide <=> N-(5'-Phospho-D-1'-ribulosylformimino)-5-amino-1-(5''-phospho-D-ribosyl)-4-imidazolecarboxamide (R04640, EC 5.3.1.16). Catalysed by phosphoribosylformimino-5-aminoimidazole carboxamide ribotide isomerase: hisA (V529_34770).
Step 5: N-(5'-Phospho-D-1'-ribulosylformimino)-5-amino-1-(5''-phospho-D-ribosyl)-4-imidazolecarboxamide => D-erythro-1-(Imidazol-4-yl)glycerol 3-phosphate. N-(5'-Phospho-D-1'-ribulosylformimino)-5-amino-1-(5''-phospho-D-ribosyl)-4-imidazolecarboxamide + L-Glutamine <=> D-erythro-1-(Imidazol-4-yl)glycerol 3-phosphate + 1-(5'-Phosphoribosyl)-5-amino-4-imidazolecarboxamide + L-Glutamate (R04558, EC 4.3.2.10). Catalysed by imidazole glycerol-phosphate synthase subunit HisF: hisF (V529_34760); imidazole glycerol-phosphate synthase subunit HisH: hisH (V529_34780).
Step 6: D-erythro-1-(Imidazol-4-yl)glycerol 3-phosphate => 3-(Imidazol-4-yl)-2-oxopropyl phosphate. D-erythro-1-(Imidazol-4-yl)glycerol 3-phosphate <=> 3-(Imidazol-4-yl)-2-oxopropyl phosphate + H2O (R03457, EC 4.2.1.19). Catalysed by imidazoleglycerol-phosphate dehydratase: hisB (V529_34790).
Step 7: 3-(Imidazol-4-yl)-2-oxopropyl phosphate => L-Histidinol phosphate. L-Histidinol phosphate + 2-Oxoglutarate <=> 3-(Imidazol-4-yl)-2-oxopropyl phosphate + L-Glutamate (R03243, EC 2.6.1.9). Catalysed by histidinol-phosphate aminotransferase: hisC (V529_23460).
Step 8: L-Histidinol phosphate => L-Histidinol. L-Histidinol phosphate + H2O <=> L-Histidinol + Orthophosphate (R03013, EC 3.1.3.15). Catalysed by histidinol-phosphatase (PHP family): hisJ (V529_29450).
Step 9: L-Histidinol => L-Histidinal. L-Histidinol + NAD+ <=> L-Histidinal + NADH + H+ (R03012, EC 1.1.1.23). Catalysed by histidinol dehydrogenase: hisD (V529_34800).
Step 10: L-Histidinal => L-Histidine. L-Histidinal + H2O + NAD+ <=> L-Histidine + NADH + H+ (R01163, EC 1.1.1.23). Catalysed by histidinol dehydrogenase: hisD.

Reaction sequence 5
Step 1: Phosphoenolpyruvate + D-Erythrose 4-phosphate => 2-Dehydro-3-deoxy-D-arabino-heptonate 7-phosphate. Phosphoenolpyruvate + D-Erythrose 4-phosphate + H2O <=> 2-Dehydro-3-deoxy-D-arabino-heptonate 7-phosphate + Orthophosphate (R01826, EC 2.5.1.54). Catalysed by 3-deoxy-7-phosphoheptulonate synthase / chorismate mutase: aroA (V529_29710).
Step 2: 2-Dehydro-3-deoxy-D-arabino-heptonate 7-phosphate => 3-Dehydroquinate. 2-Dehydro-3-deoxy-D-arabino-heptonate 7-phosphate <=> 3-Dehydroquinate + Orthophosphate (R03083, EC 4.2.3.4). Catalysed by 3-dehydroquinate synthase: aroB (V529_23540).
Step 3: 3-Dehydroquinate => 3-Dehydroshikimate. 3-Dehydroquinate <=> 3-Dehydroshikimate + H2O (R03084, EC 4.2.1.10). Catalysed by 3-dehydroquinate dehydratase I: aroD (V529_07460).
Step 4: 3-Dehydroshikimate => Shikimate. Shikimate + NADP+ <=> 3-Dehydroshikimate + NADPH + H+ (R02413, EC 1.1.1.25). Catalysed by shikimate dehydrogenase: aroE (V529_26710).
Step 5: Shikimate => Shikimate 3-phosphate. ATP + Shikimate <=> ADP + Shikimate 3-phosphate (R02412, EC 2.7.1.71). Catalysed by shikimate kinase: aroK (V529_03040).
Step 6: Shikimate 3-phosphate => 5-O-(1-Carboxyvinyl)-3-phosphoshikimate. Phosphoenolpyruvate + Shikimate 3-phosphate <=> Orthophosphate + 5-O-(1-Carboxyvinyl)-3-phosphoshikimate (R03460, EC 2.5.1.19). Catalysed by 3-phosphoshikimate 1-carboxyvinyltransferase: aroE3 (V529_23440).
Step 7: 5-O-(1-Carboxyvinyl)-3-phosphoshikimate => Chorismate. 5-O-(1-Carboxyvinyl)-3-phosphoshikimate <=> Chorismate + Orthophosphate (R01714, EC 4.2.3.5). Catalysed by chorismate synthase: aroF (V529_23550).

Reaction sequence 6
Step 1: Glycerone phosphate <=> D-Glyceraldehyde 3-phosphate. D-Glyceraldehyde 3-phosphate <=> Glycerone phosphate (R01015, EC 5.3.1.1). Catalysed by triosephosphate isomerase (TIM): tpiA (V529_33890).
Step 2: D-Glyceraldehyde 3-phosphate <=> 3-Phospho-D-glyceroyl phosphate. D-Glyceraldehyde 3-phosphate + Orthophosphate + NAD+ <=> 3-Phospho-D-glyceroyl phosphate + NADH + H+ (R01061, EC 1.2.1.12, 1.2.1.59). Catalysed by glyceraldehyde 3-phosphate dehydrogenase (phosphorylating): gapA (V529_33910); glyceraldehyde-3-phosphate dehydrogenase (NAD(P)+) (phosphorylating): gapB (V529_28940). Alternatively: D-Glyceraldehyde 3-phosphate + Orthophosphate + NADP+ <=> 3-Phospho-D-glyceroyl phosphate + NADPH + H+ (R01063, EC 1.2.1.59). Catalysed by glyceraldehyde-3-phosphate dehydrogenase (NAD(P)+) (phosphorylating): gapB.
Step 3: 3-Phospho-D-glyceroyl phosphate <=> 3-Phospho-D-glycerate. ATP + 3-Phospho-D-glycerate <=> ADP + 3-Phospho-D-glyceroyl phosphate (R01512, EC 2.7.2.3). Catalysed by phosphoglycerate kinase: pgk (V529_33900).
Step 4: 3-Phospho-D-glycerate <=> 2-Phospho-D-glycerate. 2-Phospho-D-glycerate <=> 3-Phospho-D-glycerate (R01518, EC 5.4.2.12). Catalysed by 2,3-bisphosphoglycerate-independent phosphoglycerate mutase: pgm2 (V529_33880).
Step 5: 2-Phospho-D-glycerate <=> Phosphoenolpyruvate. 2-Phospho-D-glycerate <=> Phosphoenolpyruvate + H2O (R00658, EC 4.2.1.11). Catalysed by enolase 1/2/3: eno (V529_33870).
Step 6: Phosphoenolpyruvate => Pyruvate. ATP + Pyruvate <=> ADP + Phosphoenolpyruvate (R00200, EC 2.7.1.40). Catalysed by pyruvate kinase: pyk (V529_29110).

Reaction sequence 7
Step 1: L-Glutamate => N-Acetyl-L-glutamate. Acetyl-CoA + L-Glutamate <=> CoA + N-Acetyl-L-glutamate (R00259, EC 2.3.1.1). Catalysed by glutamate N-acetyltransferase / amino-acid N-acetyltransferase: argJ (V529_10670).
Step 2: N-Acetyl-L-glutamate => N-Acetyl-L-glutamate 5-phosphate. ATP + N-Acetyl-L-glutamate <=> ADP + N-Acetyl-L-glutamate 5-phosphate (R02649, EC 2.7.2.8). Catalysed by acetylglutamate kinase: argB (V529_10680).
Step 3: N-Acetyl-L-glutamate 5-phosphate => N-Acetyl-L-glutamate 5-semialdehyde. N-Acetyl-L-glutamate 5-semialdehyde + Orthophosphate + NADP+ <=> N-Acetyl-L-glutamate 5-phosphate + NADPH + H+ (R03443, EC 1.2.1.38). Catalysed by N-acetyl-gamma-glutamyl-phosphate reductase: argC (V529_10660).
Step 4: N-Acetyl-L-glutamate 5-semialdehyde => N-Acetylornithine. N-Acetylornithine + 2-Oxoglutarate <=> N-Acetyl-L-glutamate 5-semialdehyde + L-Glutamate (R02283, EC 2.6.1.11). Catalysed by acetylornithine/N-succinyldiaminopimelate aminotransferase: argD (V529_10690).
Step 5: N-Acetylornithine => L-Ornithine. N-Acetylornithine + H2O <=> Acetate + L-Ornithine (R00669, EC 3.5.1.16). Catalysed by acetylornithine deacetylase: yodQ (V529_21770). Alternatively: N-Acetylornithine + L-Glutamate <=> L-Ornithine + N-Acetyl-L-glutamate (R02282, EC 2.3.1.35). Catalysed by glutamate N-acetyltransferase / amino-acid N-acetyltransferase: argJ.

Reaction sequence 8
Step 1: L-Methionine => S-Adenosyl-L-methionine. Orthophosphate + Diphosphate + S-Adenosyl-L-methionine <=> ATP + L-Methionine + H2O (R00177, EC 2.5.1.6). Catalysed by S-adenosylmethionine synthetase: metK (V529_30370).
Step 2: S-Adenosyl-L-methionine <=> S-Adenosyl-L-homocysteine (R10404, EC 2.1.1.-). Catalysed by putative AdoMet-dependent methyltransferase: yrrT (V529_27220).
Step 3: S-Adenosyl-L-homocysteine => S-Ribosyl-L-homocysteine. S-Adenosyl-L-homocysteine + H2O <=> S-Ribosyl-L-homocysteine + Adenine (R00194, EC 3.2.2.9). Catalysed by adenosylhomocysteine nucleosidase: mtn (V529_27210).
Step 4: S-Ribosyl-L-homocysteine => L-Homocysteine. S-Ribosyl-L-homocysteine <=> (S)-4,5-Dihydroxypentane-2,3-dione + L-Homocysteine (R01291, EC 4.4.1.21). Catalysed by S-ribosylhomocysteine lyase: luxS (V529_30490).
Step 5: L-Homocysteine => L-Cystathionine. O-Acetyl-L-serine + L-Homocysteine <=> L-Cystathionine + Acetate (R10305, EC 2.5.1.134). Catalysed by cystathionine beta-synthase (O-acetyl-L-serine): yrhA (V529_27200).
Step 6: L-Cystathionine => L-Cysteine. L-Cystathionine + H2O <=> L-Cysteine + Ammonia + 2-Oxobutanoate (R01001, EC 4.4.1.1). Catalysed by cystathionine gamma-lyase / homocysteine desulfhydrase: yrhB (V529_27190).

Reaction sequence 9
Step 1: D-Fructose 6-phosphate + D-Glyceraldehyde 3-phosphate <=> D-Erythrose 4-phosphate + D-Xylulose 5-phosphate (R01067, EC 2.2.1.1). Catalysed by transketolase: tkt (V529_17370).
Step 2: D-Erythrose 4-phosphate + D-Fructose 6-phosphate <=> Sedoheptulose 7-phosphate + D-Glyceraldehyde 3-phosphate. Sedoheptulose 7-phosphate + D-Glyceraldehyde 3-phosphate <=> D-Erythrose 4-phosphate + D-Fructose 6-phosphate (R08575, EC 2.2.1.2). Catalysed by transaldolase: tal (V529_36960).
Step 3: Sedoheptulose 7-phosphate + D-Glyceraldehyde 3-phosphate <=> D-Ribose 5-phosphate + D-Xylulose 5-phosphate (R01641, EC 2.2.1.1). Catalysed by transketolase: tkt.
Step 4: D-Xylulose 5-phosphate <=> D-Ribulose 5-phosphate. D-Ribulose 5-phosphate <=> D-Xylulose 5-phosphate (R01529, EC 5.1.3.1). Catalysed by ribulose-phosphate 3-epimerase: rpe (V529_15190).
Step 5: D-Ribulose 5-phosphate <=> D-Ribose 5-phosphate. D-Ribose 5-phosphate <=> D-Ribulose 5-phosphate (R01056, EC 5.3.1.6). Catalysed by ribose 5-phosphate isomerase B: ywlF (V529_36780).

Reaction sequence 10
Step 1: D-Ribulose 5-phosphate + Formaldehyde <=> D-arabino-Hex-3-ulose 6-phosphate (R05338, EC 4.1.2.43). Catalysed by 3-hexulose-6-phosphate synthase: hxlA (V529_03250).
Step 2: D-arabino-Hex-3-ulose 6-phosphate <=> D-Fructose 6-phosphate (R05339, EC 5.3.1.27). Catalysed by 6-phospho-3-hexuloisomerase: hxlB (V529_03240).
Step 3: D-Fructose 6-phosphate <=> D-Fructose 1,6-bisphosphate. ATP + D-Fructose 6-phosphate <=> ADP + D-Fructose 1,6-bisphosphate (R00756, EC 2.7.1.11). Catalysed by 6-phosphofructokinase 1: pfkA (V529_29120).
Step 4: D-Fructose 1,6-bisphosphate <=> D-Glyceraldehyde 3-phosphate. D-Fructose 1,6-bisphosphate <=> Glycerone phosphate + D-Glyceraldehyde 3-phosphate (R01068, EC 4.1.2.13). Catalysed by fructose-bisphosphate aldolase, class II: fbaA (V529_36970).

Reaction sequence 11
Step 1: 3-Phospho-D-glycerate <=> 3-Phosphonooxypyruvate. 3-Phospho-D-glycerate + NAD+ <=> 3-Phosphonooxypyruvate + NADH + H+ (R01513, EC 1.1.1.95). Catalysed by D-3-phosphoglycerate dehydrogenase / 2-oxoglutarate reductase: yoaD (V529_19010), serA (V529_23910).
Step 2: 3-Phosphonooxypyruvate <=> O-Phospho-L-serine. O-Phospho-L-serine + 2-Oxoglutarate <=> 3-Phosphonooxypyruvate + L-Glutamate (R04173, EC 2.6.1.52). Catalysed by phosphoserine aminotransferase: serC (V529_09670).
Step 3: O-Phospho-L-serine => L-Serine. O-Phospho-L-serine + H2O <=> L-Serine + Orthophosphate (R00582, EC 3.1.3.3). Catalysed by phosphoserine phosphatase: ysaA (V529_28860).

Reaction sequence 12
Step 1: Oxaloacetate + Acetyl-CoA => Citrate. Citrate + CoA <=> Acetyl-CoA + H2O + Oxaloacetate (R00351, EC 2.3.3.1, 2.3.3.5). Catalysed by citrate synthase: citA (V529_09050), mmgD (V529_25150); 2-methylcitrate synthase: citZ (V529_29060).
Step 2: Citrate => Isocitrate. Citrate <=> cis-Aconitate + H2O (R01325, EC 4.2.1.3). Catalysed by aconitate hydratase A / 2-methylisocitrate dehydratase: citB (V529_17490). Then: Isocitrate <=> cis-Aconitate + H2O (R01900, EC 4.2.1.3). Catalysed by aconitate hydratase A / 2-methylisocitrate dehydratase: citB. Alternatively: Citrate <=> Isocitrate (R01324, EC 4.2.1.3). Catalysed by aconitate hydratase A / 2-methylisocitrate dehydratase: citB.
Step 3: Isocitrate => 2-Oxoglutarate. Isocitrate + NADP+ <=> Oxalosuccinate + NADPH + H+ (R01899, EC 1.1.1.42). Catalysed by isocitrate dehydrogenase: icd (V529_29050). Then: Oxalosuccinate <=> 2-Oxoglutarate + CO2 (R00268, EC 1.1.1.42). Catalysed by isocitrate dehydrogenase: icd. Alternatively: Isocitrate + NADP+ <=> 2-Oxoglutarate + CO2 + NADPH + H+ (R00267, EC 1.1.1.42). Catalysed by isocitrate dehydrogenase: icd.

Reaction sequence 13
Step 1: L-Glutamate => L-Glutamyl 5-phosphate. ATP + L-Glutamate <=> ADP + L-Glutamyl 5-phosphate (R00239, EC 2.7.2.11). Catalysed by glutamate 5-kinase: proB (V529_12410), proJ (V529_18930).
Step 2: L-Glutamyl 5-phosphate => L-Glutamate 5-semialdehyde. L-Glutamate 5-semialdehyde + Orthophosphate + NADP+ <=> L-Glutamyl 5-phosphate + NADPH + H+ (R03313, EC 1.2.1.41). Catalysed by glutamate-5-semialdehyde dehydrogenase: proA (V529_12420).
Step 3: L-Glutamate 5-semialdehyde => (S)-1-Pyrroline-5-carboxylate. L-Glutamate 5-semialdehyde <=> (S)-1-Pyrroline-5-carboxylate + H2O (R03314). Non-enzymatic.
Step 4: (S)-1-Pyrroline-5-carboxylate => L-Proline. L-Proline + NADP+ <=> (S)-1-Pyrroline-5-carboxylate + NADPH + H+ (R01251, EC 1.5.1.2). Catalysed by pyrroline-5-carboxylate reductase: proC (V529_18940), proI (V529_24640).

Reaction sequence 14
Step 1: Carbamoyl phosphate + L-Ornithine => L-Citrulline. Carbamoyl phosphate + L-Ornithine <=> Orthophosphate + L-Citrulline (R01398, EC 2.1.3.3). Catalysed by ornithine carbamoyltransferase: argF (V529_10720).
Step 2: L-Citrulline + L-Aspartate => N-(L-Arginino)succinate. ATP + L-Citrulline + L-Aspartate <=> AMP + Diphosphate + N-(L-Arginino)succinate (R01954, EC 6.3.4.5). Catalysed by argininosuccinate synthase: argG (V529_29280).
Step 3: N-(L-Arginino)succinate => L-Arginine + Fumarate. N-(L-Arginino)succinate <=> Fumarate + L-Arginine (R01086, EC 4.3.2.1). Catalysed by argininosuccinate lyase: argH (V529_29270).

Reaction sequence 15
Step 1: L-Serine => O-Acetyl-L-serine. L-Serine + Acetyl-CoA <=> O-Acetyl-L-serine + CoA (R00586, EC 2.3.1.30). Catalysed by serine O-acetyltransferase: cysE (V529_00960).
Step 2: O-Acetyl-L-serine + Hydrogen sulfide => L-Cysteine. O-Acetyl-L-serine + Hydrogen sulfide <=> L-Cysteine + Acetate (R00897, EC 2.5.1.47). Catalysed by cysteine synthase: cysK (V529_00750), ytkP (V529_29910).

Reaction sequence 16 (genes listed for only part of it)
Step 1: L-Aspartate => 4-Phospho-L-aspartate. Reaction R00480 (yclM, dapG, lysC), as in step 1 of reaction sequence 2.
Step 2: 4-Phospho-L-aspartate => L-Aspartate 4-semialdehyde. Reaction R02291 (asd), as in step 2 of reaction sequence 2.
Step 3: L-Aspartate 4-semialdehyde => (2S,4S)-4-Hydroxy-2,3,4,5-tetrahydrodipicolinate. Reaction R10147 (dapA), as in step 3 of reaction sequence 2.
Step 4: (2S,4S)-4-Hydroxy-2,3,4,5-tetrahydrodipicolinate => 2,3,4,5-Tetrahydrodipicolinate. Reaction R04198 (dapB), as in step 4 of reaction sequence 2. Alternatively: Reaction R04199 (dapB), as in step 4 of reaction sequence 2.
Step 5: 2,3,4,5-Tetrahydrodipicolinate => N-Succinyl-2-L-amino-6-oxoheptanedioate. Reaction R04365. No gene is listed for this step.
Step 6: N-Succinyl-2-L-amino-6-oxoheptanedioate => N-Succinyl-LL-2,6-diaminoheptanedioate. N-Succinyl-LL-2,6-diaminoheptanedioate + 2-Oxoglutarate <=> N-Succinyl-2-L-amino-6-oxoheptanedioate + L-Glutamate (R04475, EC 2.6.1.17). Catalysed by acetylornithine/N-succinyldiaminopimelate aminotransferase: argD.
Step 7: N-Succinyl-LL-2,6-diaminoheptanedioate => LL-2,6-Diaminoheptanedioate. N-Succinyl-LL-2,6-diaminoheptanedioate + H2O <=> Succinate + LL-2,6-Diaminoheptanedioate (R02734, EC 3.5.1.18). Catalysed by succinyl-diaminopimelate desuccinylase: ytjP (V529_29920).
Step 8: LL-2,6-Diaminoheptanedioate => meso-2,6-Diaminoheptanedioate. Reaction R02735 (dapF), as in step 8 of reaction sequence 2.
Step 9: meso-2,6-Diaminoheptanedioate => L-Lysine. Reaction R00451 (lysA), as in step 9 of reaction sequence 2.

Reaction sequence 17
Step 1: Chorismate => Anthranilate. Chorismate + Ammonia <=> Anthranilate + Pyruvate + H2O (R00985, EC 4.1.3.27). Catalysed by anthranilate synthase component I: trpE (V529_23520). Alternatively: Chorismate + L-Glutamine <=> Anthranilate + Pyruvate + L-Glutamate (R00986, EC 4.1.3.27). Catalysed by anthranilate synthase component I: trpE.
Step 2: Anthranilate => N-(5-Phospho-D-ribosyl)anthranilate. N-(5-Phospho-D-ribosyl)anthranilate + Diphosphate <=> Anthranilate + 5-Phospho-alpha-D-ribose 1-diphosphate (R01073, EC 2.4.2.18). Catalysed by anthranilate phosphoribosyltransferase: trpD (V529_23510).
Step 3: N-(5-Phospho-D-ribosyl)anthranilate <=> 1-(2-Carboxyphenylamino)-1-deoxy-D-ribulose 5-phosphate (R03509, EC 5.3.1.24). Catalysed by phosphoribosylanthranilate isomerase: trpF (V529_23490).
Step 4: 1-(2-Carboxyphenylamino)-1-deoxy-D-ribulose 5-phosphate => Indoleglycerol phosphate. 1-(2-Carboxyphenylamino)-1-deoxy-D-ribulose 5-phosphate <=> Indoleglycerol phosphate + CO2 + H2O (R03508, EC 4.1.1.48). Catalysed by indole-3-glycerol phosphate synthase: trpC (V529_23500).
Step 5: Indoleglycerol phosphate => L-Tryptophan. L-Serine + Indoleglycerol phosphate <=> L-Tryptophan + D-Glyceraldehyde 3-phosphate + H2O (R02722, EC 4.2.1.20). Catalysed by tryptophan synthase alpha chain: trpA (V529_23470); tryptophan synthase beta chain: trpB (V529_23480).

Reaction sequence 18
Step 1: Chorismate <=> Prephenate (R01715, EC 5.4.99.5). Catalysed by chorismate mutase: aroH (V529_23530); chorismate mutase: pheB (V529_27830); 3-deoxy-7-phosphoheptulonate synthase / chorismate mutase: aroA.
Step 2: Prephenate => Phenylpyruvate. Prephenate <=> Phenylpyruvate + H2O + CO2 (R01373, EC 4.2.1.51). Catalysed by prephenate dehydratase: pheA (V529_27820).
Step 3: Phenylpyruvate => L-Phenylalanine. L-Phenylalanine + 2-Oxoglutarate <=> Phenylpyruvate + L-Glutamate (R00694, EC 2.6.1.1, 2.6.1.9). Catalysed by aspartate aminotransferase: aspB (V529_23190); histidinol-phosphate aminotransferase: hisC; aspartate aminotransferase: yhdR (V529_09150).

Reaction sequence 19
Step 1: Chorismate => Prephenate. Reaction R01715 (aroH, pheB, aroA), as in step 1 of reaction sequence 18.
Step 2: Prephenate => 3-(4-Hydroxyphenyl)pyruvate. Prephenate + NAD+ <=> 3-(4-Hydroxyphenyl)pyruvate + CO2 + NADH + H+ (R01728, EC 1.3.1.12). Catalysed by prephenate dehydrogenase: tyrA (V529_23450).
Step 3: 3-(4-Hydroxyphenyl)pyruvate => L-Tyrosine. L-Tyrosine + 2-Oxoglutarate <=> 3-(4-Hydroxyphenyl)pyruvate + L-Glutamate (R00734, EC 2.6.1.1, 2.6.1.9). Catalysed by aspartate aminotransferase: aspB; histidinol-phosphate aminotransferase: hisC; aspartate aminotransferase: yhdR.

Reaction sequence 20 (genes listed for only part of it)
Step 1: Pyruvate => (R)-2-Methylmalate. Reaction R07399. No gene is listed for this step.
Step 2: (R)-2-Methylmalate => 2-Methylmaleate. (R)-2-Methylmalate <=> 2-Methylmaleate + H2O (R03896, EC 4.2.1.35). Catalysed by 3-isopropylmalate/(R)-2-methylmalate dehydratase large subunit: leuC (V529_28200); 3-isopropylmalate/(R)-2-methylmalate dehydratase small subunit: leuD (V529_28190).
Step 3: 2-Methylmaleate => D-erythro-3-Methylmalate. 2-Methylmaleate + H2O <=> D-erythro-3-Methylmalate (R03898, EC 4.2.1.35). Catalysed by 3-isopropylmalate/(R)-2-methylmalate dehydratase large subunit: leuC; 3-isopropylmalate/(R)-2-methylmalate dehydratase small subunit: leuD.
Step 4: D-erythro-3-Methylmalate => 2-Oxobutanoate. 2-Oxobutanoate + CO2 + NADH + H+ <=> D-erythro-3-Methylmalate + NAD+ (R00994, EC 1.1.1.85). Catalysed by 3-isopropylmalate dehydrogenase: leuB (V529_28210).

Further reactions
* N-Acetyl-L-citrulline => L-Citrulline. N-Acetyl-L-citrulline + H2O <=> Acetate + L-Citrulline (R09107, EC 3.5.1.16). Catalysed by acetylornithine deacetylase: yodQ.
* L-Threonine => 2-Oxobutanoate. L-Threonine <=> 2-Oxobutanoate + Ammonia (R00996, EC 4.3.1.19). Catalysed by threonine dehydratase: ilvA (V529_21970).
* L-Arginine => L-Ornithine + Urea. L-Arginine + H2O <=> L-Ornithine + Urea (R00551, EC 3.5.3.1). Catalysed by arginase: rocF (V529_39860).
* O-Phospho-L-homoserine => L-Threonine. O-Phospho-L-homoserine + H2O <=> L-Threonine + Orthophosphate (R01466, EC 4.2.3.1). Catalysed by threonine synthase: thrC (V529_31980).
* L-Arogenate => L-Phenylalanine. L-Arogenate <=> L-Phenylalanine + H2O + CO2 (R00691, EC 4.2.1.51). Catalysed by prephenate dehydratase: pheA.
* D-Ribose 5-phosphate => 5-Phospho-alpha-D-ribose 1-diphosphate. ATP + D-Ribose 5-phosphate <=> AMP + 5-Phospho-alpha-D-ribose 1-diphosphate (R01049, EC 2.7.6.1). Catalysed by ribose-phosphate pyrophosphokinase: prs (V529_00520).
* Pyruvate => Oxaloacetate. ATP + Pyruvate + HCO3- <=> ADP + Orthophosphate + Oxaloacetate (R00344, EC 6.4.1.1). Catalysed by pyruvate carboxylase: pycA (V529_14260).
* 3-Methyl-2-oxobutanoic acid => alpha-Isopropylmalate. alpha-Isopropylmalate + CoA <=> Acetyl-CoA + 3-Methyl-2-oxobutanoic acid + H2O (R01213, EC 2.3.3.13). Catalysed by 2-isopropylmalate synthase: leuA (V529_28220).
* alpha-Isopropylmalate => (2R,3S)-3-Isopropylmalate. (2R,3S)-3-Isopropylmalate <=> alpha-Isopropylmalate (R10170, EC 4.2.1.33). Catalysed by 3-isopropylmalate/(R)-2-methylmalate dehydratase large subunit: leuC; 3-isopropylmalate/(R)-2-methylmalate dehydratase small subunit: leuD.
* (2R,3S)-3-Isopropylmalate => 4-Methyl-2-oxopentanoate. (2R,3S)-3-Isopropylmalate + NAD+ <=> 4-Methyl-2-oxopentanoate + CO2 + NADH + H+ (R10052, EC 1.1.1.85). Catalysed by 3-isopropylmalate dehydrogenase: leuB.
* L-Aspartate <=> Oxaloacetate. L-Aspartate + 2-Oxoglutarate <=> Oxaloacetate + L-Glutamate (R00355, EC 2.6.1.1). Catalysed by aspartate aminotransferase: aspB; aspartate aminotransferase: yhdR.
* L-Aspartate => L-Asparagine. ATP + L-Aspartate + L-Glutamine + H2O <=> AMP + Diphosphate + L-Asparagine + L-Glutamate (R00578, EC 6.3.5.4). Catalysed by asparagine synthase (glutamine-hydrolysing): asnO (V529_10360), asnB (V529_30360).
* L-Glutamate => L-Glutamine. ATP + L-Glutamate + Ammonia <=> ADP + Orthophosphate + L-Glutamine (R00253, EC 6.3.1.2). Catalysed by glutamine synthetase: glnA (V529_16900).
* L-Glutamine => L-Glutamate. 2 L-Glutamate + NADP+ <=> L-Glutamine + 2-Oxoglutarate + NADPH + H+ (R00114, EC 1.4.1.13). Catalysed by glutamate synthase (NADPH) large chain: gltA (V529_18910); glutamate synthase (NADPH) small chain: gltD (V529_18900).
* Glycine <=> L-Serine. 5,10-Methylenetetrahydrofolate + Glycine + H2O <=> Tetrahydrofolate + L-Serine (R00945, EC 2.1.2.1). Catalysed by glycine hydroxymethyltransferase: glyA (V529_36760).
* L-Serine => Pyruvate. L-Serine <=> Pyruvate + Ammonia (R00220, EC 4.3.1.17, 4.3.1.19). Catalysed by L-serine dehydratase: sdaAB (V529_15250), sdaAA (V529_15260); threonine dehydratase: ilvA.
* (S)-1-Pyrroline-5-carboxylate => L-Proline. L-Proline + NAD+ <=> (S)-1-Pyrroline-5-carboxylate + NADH + H+ (R01248, EC 1.5.1.2). Catalysed by pyrroline-5-carboxylate reductase: proC, proI.
* O-Phospho-L-serine => L-Cysteine. O-Phospho-L-serine + Hydrogen sulfide <=> L-Cysteine + Orthophosphate (R07274, EC 2.5.1.47). Catalysed by cysteine synthase: cysK, ytkP.
* L-Histidinol => L-Histidine. L-Histidinol + 2 NAD+ + H2O <=> L-Histidine + 2 NADH + 2 H+ (R01158, EC 1.1.1.23). Catalysed by histidinol dehydrogenase: hisD.
* L-Leucine <=> 4-Methyl-2-oxopentanoate. L-Leucine + 2-Oxoglutarate <=> 4-Methyl-2-oxopentanoate + L-Glutamate (R01090, EC 2.6.1.42). Catalysed by branched-chain amino acid aminotransferase: ybgE, ywaA.

The pathway described above: Biosynthesis of amino acids - Bacillus velezensis SQR9
KEGG pathway bamy01230
Class: Pathway map

This map presents a modular architecture of the biosynthesis pathways of twenty amino acids, which may be viewed as consisting of the core part and its extensions. The core part is the KEGG module for conversion of three-carbon compounds from glyceraldehyde-3P to pyruvate, together with the pathways around serine and glycine. This KEGG module is the most conserved one in the KEGG MODULE database and is found in almost all the completely sequenced genomes. The extensions are the pathways containing the reaction modules RM001, RM033, RM032, and RM002 for biosynthesis of branched-chain amino acids (left) and basic amino acids (bottom), and the pathways for biosynthesis of histidine and aromatic amino acids (top right). It is interesting to note that the so-called essential amino acids that cannot be synthesized in human and other organisms generally appear in these extensions. Furthermore, the bottom extension of basic amino acids appears to be most divergent containing multiple pathways for lysine biosynthesis and multiple gene sets for arginine biosynthesis.

Modules complete in this genome
* Valine/isoleucine biosynthesis, pyruvate => valine / 2-oxobutanoate => isoleucine (M00019)
* Serine biosynthesis, glycerate-3P => serine (M00020)
* Cysteine biosynthesis, serine => cysteine (M00021)
* Shikimate pathway, phosphoenolpyruvate + erythrose-4P => chorismate (M00022)
* Histidine biosynthesis, PRPP => histidine (M00026)
* Ornithine biosynthesis, glutamate => ornithine (M00028)
* Formaldehyde assimilation, ribulose monophosphate pathway (M00345)
* Citrate cycle, first carbon oxidation, oxaloacetate => 2-oxoglutarate (M00010)
* Glycolysis, core module involving three-carbon compounds (M00002)
* PRPP biosynthesis, ribose-5P => PRPP (M00005)
* Lysine biosynthesis, acetyl-DAP pathway, aspartate => lysine (M00525)
* Pentose phosphate pathway, non-oxidative phase, fructose-6P => ribose-5P (M00007)
* Proline biosynthesis, glutamate => proline (M00015)
* Methionine biosynthesis, aspartate => homoserine => methionine (M00017)
* Threonine biosynthesis, aspartate => homoserine => threonine (M00018)
* Isoleucine biosynthesis, threonine => 2-oxobutanoate => isoleucine (M00570)
* Leucine biosynthesis, 2-oxoisovalerate => 2-oxoisocaproate (M00432)
* Cysteine biosynthesis, methionine => cysteine (M00609)
* Arginine biosynthesis, ornithine => arginine (M00844)
